KBase model GCF_000973085.1: D-Arginine and D-ornithine metabolism
Organism: Sneathia vaginalis
3 reactions.
The model file names no subsystems; reactions are grouped by the subsystem or pathway that their identifiers have in BiGG, VMH, KEGG or MetaCyc, so a group may be only a fragment of its pathway.

1. D-threo-2,4-diaminopentanoate:NAD+ oxidoreductase (deaminating), EC 1.4.1.12
   NADH + NH3 + H+ + 2-Amino-4-oxopentanoate → H2O + NAD + 2,4-Diaminopentanoate  (cytosol)

2. D-Ornithine 4,5-aminomutase, EC 5.4.3.5
   2,4-Diaminopentanoate → D-Ornithine  (cytosol)

3. ornithine racemase, EC 5.1.1.10, 5.1.1.12, 5.1.1.9
   D-Ornithine → Ornithine  (cytosol)